KBase model GCF_000014785.1: beta-Alanine metabolism
Organism: Alkalilimnicola ehrlichii MLHE-1
4 reactions and 6 genes.
The model file names no subsystems; reactions are grouped by the subsystem or pathway that their identifiers have in BiGG, VMH, KEGG or MetaCyc, so a group may be only a fragment of its pathway.

reaction | equation | compartment | EC | gene rule | PMID
3-Hydroxypropionyl-CoA hydro-lyase | 3-Hydroxypropanoyl-CoA <-> H2O + Acrylyl-CoA | cytosol | 4.2.1.116, 4.2.1.17 | MLG_RS10700 and MLG_RS10780 | -
L-aspartate 1-carboxy-lyase (beta-alanine-forming) | L-Aspartate + H+ -> CO2 + beta-Alanine | cytosol | 4.1.1.11, 4.1.1.15 | MLG_RS02900 | -
3-aminopropanal:NAD+ oxidoreductase | NADH + 2 H+ + beta-Alanine <-> H2O + NAD + 3-Aminopropanal | cytosol | 1.2.1.-, 1.2.1.19, 1.2.1.3 | MLG_RS13790 and MLG_RS11930 | -
(R)-Pantoate:beta-alanine ligase (AMP-forming) | ATP + beta-Alanine + Pantoate -> PPi + AMP + 2 H+ + PAN | cytosol | 6.3.2.1 | MLG_RS02895 | -

Genes: MLG_RS10700, MLG_RS10780, MLG_RS02900, MLG_RS13790, MLG_RS11930, MLG_RS02895